Fructose and mannose metabolism in an organism or community that the file does not name
Subsystem of PneurophiliaMK1 (maureencarey/paradigm), a genome-scale metabolic model of an organism or community that the file does not name. It holds 3 reactions and 2 genes.
The model file names no subsystems; reactions are grouped by the subsystem or pathway that their identifiers have in BiGG, VMH, KEGG or MetaCyc, so a group may be only a fragment of its pathway.

1. Mannose 1 phosphate guanylyltransferase (MAN1PT), EC 2.7.7.13
   GTP + H+ + D-Mannose 1-phosphate => GDP-D-mannose + Diphosphate  (cytosol)
   Genes: M153_1295900081-t31_1-p1
   Rhea 15232, 15231; KEGG R00885; MetaNetX MNXR101375

2. D sorbitol reductase (SBTR), EC 1.1.1.21
   D-Glucose + H+ + NADPH => NADP+ + D-Sorbitol  (cytosol)
   Genes: M153_2100048694-t31_1-p1
   MetaNetX MNXR104286

3. D Fructose 1 phosphate D glyceraldehyde 3 phosphate lyase (FBA2), EC 4.1.2.13
   D-Fructose 1-phosphate => Dihydroxyacetone phosphate + D-Glyceraldehyde  (cytosol)
   Rhea 30854, 30852; KEGG R02568; MetaNetX MNXR99460